One subsystem of FNED7-bin-3_model_KBase_model (celawson87/reverseEcology), a genome-scale metabolic model of an organism or community that the file does not name: 11 reactions and 8 genes.
The model file names no subsystems; reactions are grouped by the subsystem or pathway that their identifiers have in BiGG, VMH, KEGG or MetaCyc, so a group may be only a fragment of its pathway.

1. D-erythrose 4-phosphate:NAD+ oxidoreductase, EC 1.2.1.72
   H2O + NAD + D-Erythrose4-phosphate → NADH + 2 H+ + 4-Phosphoerythronate  (cytosol_0)
   Genes: FNED7-bin-3.genome.CDS.2825

2. NAD-dependent threonine 4-phosphate dehydrogenase, EC 1.1.1.262
   NAD + 4-(Phosphonooxy)-threonine ⇌ NADH + H+ + 2-Amino-3-oxo-4-phosphonooxybutyrate  (cytosol_0)
   Genes: ((FNED7-bin-3.genome.CDS.2679)) or ((FNED7-bin-3.genome.CDS.2679))

3. rxn05116
   H+ + 2-Amino-3-oxo-4-phosphonooxybutyrate → CO2 + 3-Amino-2-oxopropyl phosphate  (cytosol_0)
   Genes: FNED7-bin-3.genome.CDS.2679

4. ATP:pyridoxal 5'-phosphotransferase, EC 2.7.1.35
   ATP + Pyridoxal ⇌ ADP + Pyridoxal phosphate + H+  (cytosol_0)
   Genes: FNED7-bin-3.genome.CDS.4946

5. O-Phospho-4-hydroxy-L-threonine phospho-lyase (adding water), EC 4.2.3.1
   H2O + 4-(Phosphonooxy)-threonine → Phosphate + 4-Hydroxy-L-threonine  (cytosol_0)
   Genes: FNED7-bin-3.genome.CDS.4947

6. ATP pyridoxine 5 phosphotransferase, EC 2.7.1.-, 2.7.1.35
   ATP + Pyridoxol ⇌ ADP + H+ + Pyridoxine phosphate  (cytosol_0)
   Genes: FNED7-bin-3.genome.CDS.4946

7. Pyridoxine 5-phosphate:oxygen oxidoreductase (deaminating), EC 1.4.3.5
   O2 + Pyridoxine phosphate → Pyridoxal phosphate + H2O2  (cytosol_0)
   Genes: FNED7-bin-3.genome.CDS.3653

8. ATP:pyridoxal 5'-phosphotransferase, EC 2.7.1.35
   ATP + PM ⇌ ADP + H+ + Pyridoxamine phosphate  (cytosol_0)
   Genes: FNED7-bin-3.genome.CDS.4946

9. Pyridoxamine-5'-phosphate:oxygen oxidoreductase (deaminating), EC 1.4.3.5
   H2O + O2 + Pyridoxamine phosphate → NH3 + Pyridoxal phosphate + H2O2  (cytosol_0)
   Genes: FNED7-bin-3.genome.CDS.3653

10. Pyridoxal 5 phosphate synthase
   L-Glutamine + Glyceraldehyde3-phosphate + D-Ribulose5-phosphate → 3 H2O + Phosphate + Pyridoxal phosphate + L-Glutamate + H+  (cytosol_0)
   Genes: ((FNED7-bin-3.genome.CDS.4696)) or ((FNED7-bin-3.genome.CDS.4697))

11. O-Phospho-4-hydroxy-L-threonine:2-oxoglutarate aminotransferase, EC 2.6.1.52
   2-Oxoglutarate + 4-(Phosphonooxy)-threonine ⇌ L-Glutamate + 2-Oxo-3-hydroxy-4-phosphobutanoate  (cytosol_0)
   Genes: FNED7-bin-3.genome.CDS.4107

Subsystem: Vitamin B6 metabolism